blankName (saracardoso/Metabolic_Models): Cholesterol biosynthesis 2
Organism: Homo sapiens
4 reactions and 3 genes.

reaction | equation | compartment | EC | gene rule | PMID
MAR01533 | 5alpha-cholesta-7,24-dien-3beta-ol + H+ + NADPH -> lathosterol + NADP+ | cytosol | 1.3.1.72 | DHCR24 | 7946524
MAR01557 | H+ + lathosterol + NADH + O2 -> 2 H2O + NAD+ + provitamin D3 | cytosol | 1.14.21.6 | SC5D | 11731337, 7946524 Closed in the default model.
MAR01565 | H+ + NADPH + provitamin D3 -> cholesterol + NADP+ | cytosol | 1.3.1.21 | DHCR7 | 15670717, 7946524, 9465114
MAR01558 | H+ + lathosterol + NADPH + O2 -> 2 H2O + NADP+ + provitamin D3 | cytosol | 1.14.21.6 | SC5D | 11731337, 7946524 Closed in the default model.

Genes: DHCR24, SC5D, DHCR7